One subsystem of Bacteroides thetaiotaomicron VPI-5482 (ModelSEED/ProjectNotebooks), a genome-scale metabolic model of Bacteroides thetaiotaomicron: 3 reactions and 3 genes.
The model file names no subsystems; reactions are grouped by the subsystem or pathway that their identifiers have in BiGG, VMH, KEGG or MetaCyc, so a group may be only a fragment of its pathway.

1. glycerate dehydrogenase
   NAD + Glycerate <=> NADH + H+ + Hydroxypyruvate  (cytosol)
   Genes: BT_1207

2. 3-Phospho-D-glycerateNAD+ 2-oxidoreductase
   NAD + 3-Phosphoglycerate <=> 3-Phosphonooxypyruvate + NADH + H+  (cytosol)
   Genes: BT_1152 and BT_1207

3. Threonine Aldolase
   L-Threonine <=> Acetaldehyde + Glycine  (cytosol)
   Genes: BT_1815

Subsystem: Glycine, serine, alanine, and threonine metabolism